Pyrimidine synthesis in Acinetobacter baumannii ABNIH14
Subsystem of AGORA2 Acinetobacter baumannii ABNIH14, a genome-scale metabolic model of Acinetobacter baumannii ABNIH14, version 2.01. It holds 9 reactions and 17 genes.

1. Carbamoyl-Phosphate Synthase (Glutamine-Hydrolysing) (CBPS), EC 6.3.5.5
   2 ATP + L-glutamine + H2O + Bicarbonate -> 2 ADP + Carbamoyl phosphate + L-glutamate + 2 H+ + phosphate  (cytosol)
   Genes: 1094478.3.2367_4.peg or 1094478.3.2368_1.peg

2. aspartate carbamoyltransferase (ASPCT), EC 2.1.3.2
   L-aspartate + Carbamoyl phosphate -> N-Carbamoyl-L-aspartate + H+ + phosphate  (cytosol)
   Genes: 1094478.3.3028_5.peg

3. Dihydroorotase (DHORTS), EC 3.5.2.3
   (S)-dihydroorotate + H2O <-> N-Carbamoyl-L-aspartate + H+  (cytosol)
   Genes: 1094478.3.1710_6.peg or 1094478.3.3027_6.peg

4. CTP Synthase (Glutamine) (CTPS2), EC 6.3.4.2
   ATP + L-glutamine + H2O + UTP -> ADP + CTP + L-glutamate + 2 H+ + phosphate  (cytosol)
   Genes: 1094478.3.2054_19.peg

5. dihydoorotic acid dehydrogenase (quinone8) (DHORD2), EC 1.3.5.2
   (S)-dihydroorotate + Ubiquinone-8 -> Orotate + Ubiquinol-8  (cytosol)
   Genes: 1094478.3.306_12.peg

6. Orotidine-5-phosphate pyrophosphate phosphoribosyltransferase (OROTPT), EC 2.4.2.10
   Orotate + 5-Phospho-alpha-D-ribose 1-diphosphate -> Orotidine 5-phosphate + Diphosphate  (cytosol)
   Genes: 1094478.3.909_13.peg

7. Orotidine-5-Phosphate Decarboxylase (OMPDC), EC 4.1.1.23
   H+ + Orotidine 5-phosphate -> CO2 + UMP  (cytosol)
   Genes: 1094478.3.2930_14.peg

8. dihydroorotic acid (menaquinone-8) (DHORD5), EC 1.3.5.2
   (S)-dihydroorotate + Menaquinone 8 -> Menaquinol 8 + Orotate  (cytosol)
   Genes: 1094478.3.306_12.peg

9. yUMP synthetase (YUMPS), EC 4.2.1.70
   alpha-D-Ribose 5-phosphate + uracil <-> H2O + Pseudouridine 5-phosphate  (cytosol)
   Genes: (ABNIH14_RS29350 and (ABNIH14_RS20820 or ABNIH14_RS26925)) or ((ABNIH14_RS33165 or ABNIH14_RS20740) and ABNIH14_RS35350 and unknown genes and ABNIH14_RS22460 and ABNIH14_RS33045)

Genes: 1094478.3.3028_5.peg, 1094478.3.2367_4.peg, 1094478.3.2368_1.peg, 1094478.3.2054_19.peg, 1094478.3.306_12.peg, 1094478.3.1710_6.peg, 1094478.3.3027_6.peg, 1094478.3.2930_14.peg, 1094478.3.909_13.peg, ABNIH14_RS29350, ABNIH14_RS20820, ABNIH14_RS26925, ABNIH14_RS33165, ABNIH14_RS20740, ABNIH14_RS35350, ABNIH14_RS22460, ABNIH14_RS33045